AGORA2 Bacillus cereus BAG4X12 1: Glycolysis/gluconeogenesis
Organism: Bacillus cereus BAG4X12 1
36 reactions and 64 genes.

1. 6-phospho-beta-glucosidase, EC 3.2.1.86
   H2O + Salicin 6-phosphate -> 2-(Hydroxymethyl)phenol + D-Glucose 6-phosphate  (cytosol)
   Genes: WP_000145762.1 or IE9_RS24625

2. alpha-D-Glucose 6-phosphate ketol-isomerase, EC 5.3.1.9
   D-Glucose 6-phosphate <-> beta-D-glucose 6-phosphate  (cytosol)
   Genes: IE9_RS23150 or WP_000103658.1

3. beta-D-Glucose 6-phosphate ketol-isomerase, EC 5.3.1.9
   beta-D-glucose 6-phosphate <-> D-Fructose 6-phosphate  (cytosol)
   Genes: IE9_RS23150 or WP_000103658.1

4. Phosphofructokinase, EC 2.7.1.11
   ATP + D-Fructose 6-phosphate -> ADP + D-Fructose 1,6-bisphosphate + H+  (cytosol)
   Genes: 1053186.3.4283_22.peg

5. Fructose-Bisphosphate Aldolase, EC 4.1.2.13
   D-Fructose 1,6-bisphosphate <-> Dihydroxyacetone phosphate + Glyceraldehyde 3-phosphate  (cytosol)
   Genes: 1053186.3.4999_5.peg

6. Triose-Phosphate Isomerase, EC 5.3.1.1
   Dihydroxyacetone phosphate <-> Glyceraldehyde 3-phosphate  (cytosol)
   Genes: 1053186.3.4774_45.peg

7. glyceraldehyde-3-phosphate dehydrogenase (NADP+) irreversible
   Glyceraldehyde 3-phosphate + H2O + NADP+ -> 3-Phospho-D-glycerate + 2 H+ + NADPH  (cytosol)
   Genes: IE9_RS03515

8. Phosphoglycerate Kinase, EC 2.7.2.3
   3-Phospho-D-glycerate + ATP <-> 3-Phospho-D-glyceroyl phosphate + ADP  (cytosol)
   Genes: 1053186.3.4775_30.peg

9. Diphosphoglyceromutase, EC 5.4.2.4
   3-Phospho-D-glyceroyl phosphate <-> 2,3-bisphosphonato-D-glycerate(5-) + H+  (cytosol)
   Genes: IE9_RS20010

10. Glyceraldehyde-3-Phosphate Dehydrogenase, EC 1.2.1.12, 1.2.1.59
   Glyceraldehyde 3-phosphate + NAD+ + phosphate <-> 3-Phospho-D-glyceroyl phosphate + H+ + NADH  (cytosol)

11. D-Glyceraldehyde-3-phosphate:NADP+ oxidoreductase(phosphorylating), EC 1.2.1.13, 1.2.1.59
   Glyceraldehyde 3-phosphate + NADP+ + phosphate <-> 3-Phospho-D-glyceroyl phosphate + H+ + NADPH  (cytosol)
   Genes: 1053186.3.4267_15.peg or 1053186.3.635_12.peg

12. Phosphoglycerate Mutase, EC 5.4.2.1, 5.4.2.11, 5.4.2.12
   D-Glycerate 2-phosphate <-> 3-Phospho-D-glycerate  (cytosol)
   Genes: 1053186.3.2115_33.peg or 1053186.3.4773_34.peg

13. Fructose-Bisphosphatase, EC 3.1.3.11
   D-Fructose 1,6-bisphosphate + H2O -> D-Fructose 6-phosphate + phosphate  (cytosol)
   Genes: 1053186.3.4636_10.peg or 1053186.3.4997_10.peg

14. Glucose-6-Phosphate Isomerase, EC 5.3.1.9
   D-Glucose 6-phosphate <-> D-Fructose 6-phosphate  (cytosol)
   Genes: 1053186.3.4564_27.peg

15. Phosphoglucomutase, EC 5.4.2.2, 5.4.2.5, 5.4.2.8
   D-Glucose 1-phosphate <-> D-Glucose 6-phosphate  (cytosol)
   Genes: WP_001104222.1

16. Salicin 6 phosphate glucohydrolase, EC 3.2.1.86
   H2O + Salicin 6-phosphate -> 2-(Hydroxymethyl)phenol + beta-D-glucose 6-phosphate  (cytosol)
   Genes: (IE9_RS24625 or WP_000145762.1) or (IE9_RS24625 or WP_000145762.1)

17. Arbutin 6-phosphate glucohydrolase, EC 3.2.1.86
   Arbutin 6-phosphate + H2O -> D-Glucose 6-phosphate + Hydroquinone  (cytosol)
   Genes: WP_000145762.1 or IE9_RS24625

18. Arbutin 6-phosphate glucohydrolase, EC 3.2.1.86
   Arbutin 6-phosphate + H2O -> beta-D-glucose 6-phosphate + Hydroquinone  (cytosol)
   Genes: (IE9_RS24625 or WP_000145762.1) or (WP_000145762.1 or IE9_RS24625)

19. alcohol dehydrogenase (ethanol), EC 1.1.1.1, 1.1.1.71
   Ethanol + NAD+ <-> Acetaldehyde + H+ + NADH  (cytosol)
   Genes: (WP_000645261.1 or WP_001158670.1 or WP_000580475.1 or IE9_RS12090 or IE9_RS20525 or IE9_RS09960 or WP_000644550.1 or IE9_RS27775 or WP_000438842.1) or (WP_000580475.1 or WP_000645261.1 or WP_001158670.1 or WP_000438842.1 or IE9_RS27775 or IE9_RS12090 or IE9_RS20525 or WP_000644550.1 or IE9_RS09960)

20. Aldehyde Dehydrogenase (Acetaldehyde, NAD), EC 1.2.1.3, 1.2.1.5
   Acetaldehyde + H2O + NAD+ -> Acetate + 2 H+ + NADH  (cytosol)
   Genes: IE9_RS16400 or WP_000716459.1 or WP_000028382.1 or IE9_RS05640

21. Acetyl Coenzyme A Synthetase, EC 6.2.1.1
   Acetate + ATP + CoA -> Acetyl-CoA + AMP + Diphosphate  (cytosol)
   Genes: IE9_RS21950

22. pyruvate dehydrogenase (dihydrolipoamide) reversible, EC 2.3.1.12
   S-Acetyldihydrolipoamide + CoA <-> Acetyl-CoA + dihydrolipoamide  (cytosol)
   Genes: IE9_RS18490 or IE9_RS12710

23. pyruvate dehydrogenase (dihydrolipoamide dehydrogenase), EC 1.8.1.4
   dihydrolipoamide + NAD+ -> H+ + lipoamide + NADH  (cytosol)
   Genes: IE9_RS19495 or IE9_RS18485 or IE9_RS12705

24. Thiamin diphosphate carboxylase
   Acetaldehyde + Thiamine diphosphate <-> Hydroxy ethyl Thiamin diphosphate  (cytosol)
   Genes: IE9_RS10870 or IE9_RS10870

25. aldehyde dehydrogenase D glyceraldehyde NAD
   D-Glyceraldehyde + H2O + NAD+ -> D-glycerate + 2 H+ + NADH  (cytosol)
   Genes: WP_000028382.1 or IE9_RS05640 or IE9_RS16400 or WP_000716459.1

26. 6-phospho-beta-glucosidase, EC 3.2.1.86
   6-Phospho-beta-D-glucosyl-(1,4)-D-glucose + H2O -> D-Glucose 6-phosphate + D-glucose  (cytosol)
   Genes: (IE9_RS24625 or WP_000145762.1) or (WP_000145762.1 or IE9_RS24625)

27. Hexokinase (D-Glucose:ATP), EC 2.7.1.1, 2.7.1.2
   ATP + D-glucose -> ADP + D-Glucose 6-phosphate + H+  (cytosol)
   Genes: IE9_RS19990 or WP_000391701.1

28. Enolase, EC 4.2.1.11
   D-Glycerate 2-phosphate <-> H2O + Phosphoenolpyruvate  (cytosol)
   Genes: 1053186.3.4772_3.peg

29. Pyruvate Kinase, EC 2.7.1.40
   ADP + H+ + Phosphoenolpyruvate -> ATP + Pyruvate  (cytosol)
   Genes: 1053186.3.3013_36.peg or 1053186.3.4282_36.peg

30. L-Lactate Dehydrogenase, EC 1.1.1.27
   L-lactate + NAD+ <-> H+ + NADH + Pyruvate  (cytosol)
   Genes: (IE9_RS23020 or WP_000715340.1 or IE9_RS08440 or IE9_RS23665 or WP_000820650.1 or WP_000715321.1) or (IE9_RS08440 or WP_000715340.1 or IE9_RS23020 or WP_000715321.1 or WP_000820650.1 or IE9_RS23665)

31. phosphoenolpyruvate synthase, EC 2.7.9.2
   ATP + H2O + Pyruvate -> AMP + 2 H+ + Phosphoenolpyruvate + phosphate  (cytosol)
   Genes: WP_000094218.1 or IE9_RS14305

32. fructose-1-phosphate kinase, EC 2.7.1.56
   ATP + D-Fructose 1-phosphate -> ADP + D-Fructose 1,6-bisphosphate + H+  (cytosol)
   Genes: (WP_000640830.1 or IE9_RS17230) and unknown gene

33. glucose-1-phosphate adenylyltransferase, EC 2.7.7.27
   ATP + D-Glucose 1-phosphate + H+ -> ADP alpha-D-glucoside(2-) + Diphosphate  (cytosol)
   Genes: (WP_000504164.1 or IE9_RS23000 or WP_000057606.1) and IE9_RS22995

34. ATPD-glucose 6-phosphotransferase, EC 2.7.1.1
   ATP + beta D-glucose -> ADP + beta-D-glucose 6-phosphate + H+  (cytosol)
   Genes: IE9_RS19990 or WP_000391701.1

35. 3-Phospho-D-erythronate hydro-lyase
   3-Phospho-D-erythronate <-> H2O + Phosphoenol-4-deoxy-3-tetrulosonate  (cytosol)
   Genes: IE9_RS22920 or WP_000403278.1

36. Phosphofructokinase, EC 2.7.1.11
   ATP + D-Tagatose 6-phosphate -> ADP + H+ + D-Tagatose 1,6-biphosphate  (cytosol)
   Genes: (unknown gene and (IE9_RS17230 or WP_000640830.1)) or IE9_RS21635 or (IE9_RS26140 or WP_000148218.1 or IE9_RS26135) or WP_002084123.1

Genes: WP_000145762.1, IE9_RS24625, IE9_RS21950, WP_000645261.1, WP_001158670.1, WP_000580475.1, IE9_RS12090, IE9_RS20525, IE9_RS09960, WP_000644550.1, IE9_RS27775, WP_000438842.1, IE9_RS16400, WP_000716459.1, WP_000028382.1, IE9_RS05640, IE9_RS20010, IE9_RS03515, 1053186.3.4772_3.peg, 1053186.3.4999_5.peg, 1053186.3.4636_10.peg, 1053186.3.4997_10.peg, WP_000640830.1, IE9_RS17230, IE9_RS23150, WP_000103658.1, 1053186.3.4267_15.peg, 1053186.3.635_12.peg, WP_000504164.1, IE9_RS23000, WP_000057606.1, IE9_RS22995, IE9_RS19990, WP_000391701.1, IE9_RS23020, WP_000715340.1, IE9_RS08440, IE9_RS23665, WP_000820650.1, WP_000715321.1, IE9_RS18490, IE9_RS12710, IE9_RS19495, IE9_RS18485, IE9_RS12705, IE9_RS22920, WP_000403278.1, 1053186.3.4283_22.peg, IE9_RS21635, IE9_RS26140, WP_000148218.1, IE9_RS26135, WP_002084123.1, 1053186.3.4564_27.peg, 1053186.3.4775_30.peg, 1053186.3.2115_33.peg, 1053186.3.4773_34.peg, WP_001104222.1, WP_000094218.1, IE9_RS14305, 1053186.3.3013_36.peg, 1053186.3.4282_36.peg, IE9_RS10870, 1053186.3.4774_45.peg